AGORA2 Acinetobacter baumannii AB 1536 8: Fructose and mannose metabolism
Organism: Acinetobacter baumannii AB 1536 8
3 reactions and 4 genes.

reaction | equation | compartment | EC | gene rule | PMID
D-Fructose 1-Phosphate D-Glyceraldehyde-3-Phosphate-Lyase | D-Fructose 1-phosphate <-> Dihydroxyacetone phosphate + D-Glyceraldehyde | cytosol | 4.1.2.13 | B740_RS0111070 | -
Phosphomannomutase | D-Mannose 1-phosphate <-> D-Mannose 6-phosphate | cytosol | 5.4.2.8 | B740_RS0116540 or B740_RS0103065 | -
Mannose-6-Phosphate Isomerase | D-Mannose 6-phosphate <-> D-Fructose 6-phosphate | cytosol | 5.3.1.8 | B740_RS0116085 | -

Genes: B740_RS0111070, B740_RS0116085, B740_RS0116540, B740_RS0103065